Arginine and proline metabolism in Bacteroides intestinalis KLE1704
Subsystem of AGORA2 Bacteroides intestinalis KLE1704, a genome-scale metabolic model of Bacteroides intestinalis KLE1704, version 2.01. It holds 15 reactions and 15 genes.

- 5-Deoxyadenosine + Water => 5-deoxyribose + Adenine in the cytosol. 5-deoxyadenosine nuclosidase, no gene assigned.
- N-acetyl-L-glutamate(2-) + ATP => N-acetyl-L-gamma-glutamyl phosphate(3-) + ADP in the cytosol. acetylglutamate kinase (EC 2.7.2.8), encoded by Bacteroides_intestinalis_KLE1704__.RAST.CDS.4692.
- N(2)-acetyl-L-ornithine + Carbamoyl phosphate => N-Acetyl-L-citrulline + hydrogenphosphate in the cytosol. N-acetylornithine carbamoyltransferase (EC 2.1.3.9), encoded by Bacteroides_intestinalis_KLE1704__.RAST.CDS.4442.
- N(2)-acetyl-L-ornithine + 2-Oxoglutarate <=> 2-acetamido-5-oxopentanoate + L-glutamate in the cytosol. acetylornithine transaminase (EC 2.6.1.11), encoded by Bacteroides_intestinalis_KLE1704__.RAST.CDS.1427.
- ATP + L-glutamate => ADP + L-Glutamate 5-phosphate in the cytosol. glutamate 5-kinase (EC 2.7.2.11), encoded by Bacteroides_intestinalis_KLE1704__.RAST.CDS.4431.
- L-Glutamate 5-phosphate + proton + Nicotinamide adenine dinucleotide phosphate - reduced <=> L-Glutamate 5-semialdehyde + Nicotinamide adenine dinucleotide phosphate + hydrogenphosphate in the cytosol. Glutamate-5-semialdehyde dehydrogenase, reversible (EC 1.2.1.41), encoded by Bacteroides_intestinalis_KLE1704__.RAST.CDS.4441.
- L-arginine + proton => agmatinium(2+) + Carbon dioxide in the cytosol. arginine decarboxylase (EC 4.1.1.19), encoded by Bacteroides_intestinalis_KLE1704__.RAST.CDS.4693.
- agmatinium(2+) + Water => N-Carbamoylputrescine + Ammonium in the cytosol. Agmantine deiminase (EC 3.5.3.12), encoded by Bacteroides_intestinalis_KLE1704__.RAST.CDS.4852.
- 2-Oxoglutarate + erythro-4-hydroxy-L-glutamate(1-) => 4-hydroxy-2-oxoglutarate(2-) + L-glutamate in the cytosol. L-Erythro-4-Hydroxyglutamate:2-Oxoglutarate Aminotransferase (EC 2.6.1.1), encoded by Bacteroides_intestinalis_KLE1704__.RAST.CDS.2282 or Bacteroides_intestinalis_KLE1704__.RAST.CDS.1218 or Bacteroides_intestinalis_KLE1704__.RAST.CDS.682 or Bacteroides_intestinalis_KLE1704__.RAST.CDS.3793.
- 4-hydroxy-2-oxoglutarate(2-) <=> glyoxylate + Pyruvate in the cytosol. 2-dehydro-3-deoxy-phosphogluconate aldolase (EC 4.1.2.14), encoded by Bacteroides_intestinalis_KLE1704__.RAST.CDS.2795 and Bacteroides_intestinalis_KLE1704__.RAST.CDS.2795.
- 5-Methylthioadenosine + Water => 5-Methylthio-D-ribose + Adenine in the cytosol. methylthioadenosine nucleosidase (EC 3.2.2.16), encoded by Bacteroides_intestinalis_KLE1704__.RAST.CDS.4120 and Bacteroides_intestinalis_KLE1704__.RAST.CDS.4120.
- Nicotinamide adenine dinucleotide phosphate + L-proline <=> 1-Pyrroline-5-carboxylate + 2 proton + Nicotinamide adenine dinucleotide phosphate - reduced in the cytosol. L-ProlineNADP+ 5-oxidoreductase (EC 1.5.1.2), encoded by Bacteroides_intestinalis_KLE1704__.RAST.CDS.1420.
- Nicotinamide adenine dinucleotide + L-proline => 1-Pyrroline-5-carboxylate + 2 proton + Nicotinamide adenine dinucleotide - reduced in the cytosol. L-ProlineNAD+ 5-Oxidoreductase (EC 1.5.1.2, 1.5.99.8), encoded by Bacteroides_intestinalis_KLE1704__.RAST.CDS.1420.
- Acetyl-CoA + Spermidine => N(1)-acetylspermidinium(2+) + Coenzyme A + proton in the cytosol. Spermidine acetyltransferase (EC 2.3.1.57), encoded by Bacteroides_intestinalis_KLE1704__.RAST.CDS.2278.
- Acetyl-CoA + Spermidine => Coenzyme A + proton + N(8)-acetylspermidinium(2+) in the cytosol. Spermidine acetyltransferase (N8) (EC 2.3.1.57, 2.6.1.29), encoded by Bacteroides_intestinalis_KLE1704__.RAST.CDS.2278.